R_bromii_L263 (cumbof/muODE): mono-trans, poly-cis decaprenyl phosphate biosynthesis
Organism: an organism or community that the file does not name
3 reactions and 1 gene.

1. Isopentenyl-diphosphate delta3-delta2-isomerase (rxn00830_c0), EC 5.3.3.2
   Isopentenyldiphosphate <=> DMAPP  (cytosol)

2. Isopentenyl phosphate isomerase (rxn13773_c0), EC 5.3.3.2
   Isopentenyl phosphate <=> DMAP  (cytosol)

3. (2Z,6E)-farnesyl-diphosphate:isopentenyl-diphosphate farnesylcistransferase (adding 7 isopentenyl units) (rxn16106_c0), EC 2.5.1.86
   7 Isopentenyldiphosphate + (2Z,6E)-Farnesyl diphosphate => 7 PPi + 9 H+ + (2Z,6Z,10Z,14Z,18Z,22Z,26Z,30Z,34E)-Decaprenyl diphosphate  (cytosol)
   Genes: NZ_DS480319_1_57